Amino Acid Metabolism in an organism or community that the file does not name
Subsystem of lane122s000543_bin.1.p (franciscozorrilla/soil_auxo), a genome-scale metabolic model of an organism or community that the file does not name. It holds 18 reactions and 6 genes.
The model file names no subsystems; reactions are grouped by the subsystem or pathway that their identifiers have in BiGG, VMH, KEGG or MetaCyc, so a group may be only a fragment of its pathway.

reaction | equation | compartment | EC | gene rule | PMID
O3-Acetyl-L-serine acetate-lyase (adding hydrogen sulfide) | O-Acetyl-L-serine + Reduced thioredoxin + Thiosulfate => Acetate + L-Cysteine + Sulfite + Oxidized thioredoxin + H+ | cytosol | - | - | -
Aminopeptidase | Gly asn L + H2O <=> L-Asparagine + Glycine | cytosol | - | - | -
Aminopeptidase | Gly asp L + H2O <=> L-Aspartate + Glycine | cytosol | - | - | -
Aminopeptidase | Ala L asp L + H2O <=> L-Alanine + L-Aspartate | cytosol | - | - | -
L-alanine dehydrogenase | L-Alanine + H2O + NAD+ => H+ + NADH + Ammonium + Pyruvate | cytosol | 1.4.1.1 | NODE_15_length_75268_cov_133_050338_29 or NODE_2_length_541724_cov_114_847661_16 | -
Aminopeptidase | H2O + H+ + Met L ala L C8H16N2O3S <=> L-Alanine + L-Methionine | cytosol | - | - | -
Aminopeptidase | Gly glu L + H2O <=> L-Glutamate + Glycine | cytosol | - | - | -
Ornithine transacetylase | N2-Acetyl-L-ornithine + L-Glutamate <=> N-Acetyl-L-glutamate + Ornithine | cytosol | 2.3.1.35 | - | -
Pyridoxal-5-phosphate synthase | Glyceraldehyde 3-phosphate + L-Glutamine + Alpha-D-Ribose 5-phosphate => L-Glutamate + 3 H2O + H+ + Phosphate + Pyridoxal 5'-phosphate | cytosol | - | NODE_2_length_541724_cov_114_847661_257 or NODE_2_length_541724_cov_114_847661_258 | -
3-phosphoshikimate 1-carboxyvinyltransferase | Phosphoenolpyruvate + Shikimate 5-phosphate <=> 5-O-(1-Carboxyvinyl)-3-phosphoshikimate + Phosphate | cytosol | - | - | -
PUTA3 | L-Glutamate 5-semialdehyde + H2O + NAD+ => L-Glutamate + 2 H+ + NADH | cytosol | 1.2.1.88, 1.5.1.12 | NODE_3_length_444554_cov_152_577850_115 | -
Phosphoserine:homoserine phosphotransferase | L-Homoserine + O-Phospho-L-serine => O-Phospho-L-homoserine + L-Serine | cytosol | - | - | -
Aspartate-semialdehyde dehydrogenase | 4-Phospho-L-aspartate + NADPH + H+ <=> L-Aspartate 4-semialdehyde + NADP+ + Phosphate | cytosol | - | - | -
Carboxyspermidine dehydrogenase | L-Aspartate 4-semialdehyde + H+ + NADPH + Putrescine => Carboxyspermidine + H2O + NADP+ | cytosol | 1.5.1.43 | NODE_1_length_546875_cov_126_235881_200 | -
Carboxynorspermidine decarboxylase | Carboxyspermidine + H+ => CO2 + Spermidine | cytosol | 4.1.1.96 | - | -
3-dehydroquinate synthase | 2-Dehydro-3-deoxy-D-arabino-heptonate 7-phosphate => 3-Dehydroquinate + Phosphate | cytosol | - | - | -
3-isopropylmalate dehydrogenase | 3-Carboxy-2-hydroxy-4-methylpentanoate + NAD+ => (2S)-2-isopropyl-3-oxosuccinate + H+ + NADH | cytosol | - | - | -
(2S)-2-isopropyl-3-oxosuccinate decarboxylation (spontaneous) | (2S)-2-isopropyl-3-oxosuccinate + H+ => 4-Methyl-2-oxopentanoate + CO2 | cytosol | - | - | -